Glycine and Serine Metabolism in Finegoldia magna ATCC 29328
Subsystem of Finegoldia magna ATCC 29328 (cgj-tang/MAMBO_MCMC_run), a genome-scale metabolic model of Finegoldia magna ATCC 29328. It holds 3 reactions and 3 genes.
The model file names no subsystems; reactions are grouped by the subsystem or pathway that their identifiers have in BiGG, VMH, KEGG or MetaCyc, so a group may be only a fragment of its pathway.

reaction | equation | compartment | EC | gene rule | PMID
GLYCK2: glycerate kinase | ATP + D-glycerate → D-Glycerate 2-phosphate + ADP + H+ | cytosol | 2.7.1.31 | g.927.peg.1353 | -
PSP_L: phosphoserine phosphatase (L-serine) | H2O + O-Phospho-L-serine → phosphate + L-serine | cytosol | 3.1.3.3 | 334413.6.peg.813 | -
GHMT2r: glycine hydroxymethyltransferase, reversible | L-serine + 5,6,7,8-Tetrahydrofolate ⇌ Glycine + H2O + 5,10-Methylenetetrahydrofolate | cytosol | 2.1.2.1 | 334413.6.peg.1061 | -

Genes: 334413.6.peg.1061, g.927.peg.1353, 334413.6.peg.813